AGORA2 Pseudomonas fluorescens Q2 87: Nitrogen metabolism
Organism: Pseudomonas fluorescens Q2 87
9 reactions and 5 genes.
Reactions are grouped by the subsystem they have in other AGORA2 strains.

- H+ + Nitrous oxide + NADH -> H2O + Nitrogen + NAD+ in the cytoplasm. Nitrogen:(NAD) oxidoreductase (N2O-forming) (EC 1.7.2.4), encoded by PFLQ2_RS15765.
- Ferricytochrome c + H2O + Nitric oxide <-> Ferrocytochrome C + 2 H+ + Nitrite in the cytoplasm. Cytochrome cd1 nitrite reductase (EC:1.7.2.1), encoded by 1038922.3.2417_43.peg.
- NADH + 2 Nitric oxide + 2 O2 -> H+ + NAD+ + 2 Nitrate in the cytoplasm. nitric oxide dioxygenase (EC 1.14.12.17), encoded by 1038922.3.4651_87.peg.
- H+ + NADH + Nitrate -> H2O + NAD+ + Nitrite in the cytoplasm. nitrate reductase NADH (EC 1.7.1.1), encoded by 1038922.3.1793_37.peg.
- H+ + NADPH + Nitrate -> H2O + NADP+ + Nitrite in the cytoplasm. nitrate reductase NADPH (EC 1.7.1.3), encoded by 1038922.3.1793_37.peg.
- NADPH + 2 Nitric oxide + 2 O2 -> H+ + NADP+ + 2 Nitrate in the cytoplasm. nitric oxide dioxygenase (EC 1.14.12.17), encoded by 1038922.3.4651_87.peg.
- H2O + 2 H+ + (-)-Ureidoglycolate -> CO2 + glyoxylate + 2 Ammonium in the cytoplasm. Ureidoglycolate hydrolase (EC 3.5.3.19), encoded by PFLQ2_RS20780.
- Menaquinol 8 [cytoplasm] + 2 Nitric oxide [periplasm] <-> H2O [periplasm] + Menaquinone 8 [cytoplasm] + Nitrous oxide [periplasm]. Nitrous-oxide:(acceptor) oxidoreductase (NO-forming), periplasmatic, no gene assigned.
- Menaquinone 8 [cytoplasm] + Nitrous oxide [periplasm] -> H2O [periplasm] + Menaquinol 8 [cytoplasm] + Nitrogen [periplasm]. Nitrous-oxide reductase (Menaquinol), periplasmatic, no gene assigned.

Genes: PFLQ2_RS15765, 1038922.3.2417_43.peg, 1038922.3.4651_87.peg, 1038922.3.1793_37.peg, PFLQ2_RS20780